One subsystem of Pseudomonas_syringae_pv__tomato_DC3000_SEED_model (roschlec/phdproject), a genome-scale metabolic model of Pseudomonas syringae: 8 reactions and 7 genes.
The model file names no subsystems; reactions are grouped by the subsystem or pathway that their identifiers have in BiGG, VMH, KEGG or MetaCyc, so a group may be only a fragment of its pathway.

1. 2S 3R 3 hydroxybutane 1 2 3 tricarboxylate pyruvate lyase succinate forming, EC 4.1.3.30
   Methylisocitrate <=> Pyruvate + Succinate  (cytosol_0)
   Genes: fig|6666666.380013.peg.2401

2. Malonyl CoA pyruvate carboxytransferase, EC 2.1.3.1
   Pyruvate + Malonyl-CoA <=> Acetyl-CoA + Oxaloacetate  (cytosol_0)
   Genes: fig|6666666.380013.peg.5361

3. (S)-2-Methyl-3-oxopropanoyl-CoA:pyruvate carboxyltransferase, EC 2.1.3.1
   Pyruvate + D-methylmalonyl-CoA <=> Oxaloacetate + Propionyl-CoA  (cytosol_0)
   Genes: fig|6666666.380013.peg.5361

4. propanoyl CoA oxaloacetate C propanoyltransferase thioester hydrolysing 1 carboxyethyl forming, EC 2.3.3.5, 4.1.3.31
   H2O + Oxaloacetate + Propionyl-CoA => CoA + H+ + 2-Methylcitrate  (cytosol_0)
   Genes: fig|6666666.380013.peg.2404

5. propanoyl CoA phosphate propanoyltransferase, EC 2.3.1.-, 2.3.1.222, 2.3.1.8
   Phosphate + Propionyl-CoA <=> CoA + Propionyl phosphate  (cytosol_0)
   Genes: fig|6666666.380013.peg.1246

6. ATP propanoate phosphotransferase, EC 2.7.2.1, 2.7.2.15
   ATP + Propionate <=> ADP + Propionyl phosphate  (cytosol_0)
   Genes: fig|6666666.380013.peg.1761

7. 3 oxopropanoate NADP plus oxidoreductase CoA malonylating, EC 1.2.1.-, 1.2.1.18, 1.2.1.75
   NADP + CoA + 3-Oxopropanoate <=> NADPH + H+ + Malonyl-CoA  (cytosol_0)
   Genes: fig|6666666.380013.peg.2286

8. (2S,3R)-3-Hydroxybutane-1,2,3-tricarboxylate hydro-lyase, EC 4.2.1.99
   Methylisocitrate <=> H2O + cis-2-Methylaconitate  (cytosol_0)
   Genes: fig|6666666.380013.peg.3976

Subsystem: Propanoate metabolism